Chloroalkane and chloroalkene degradation in Lacticaseibacillus casei M36
Subsystem of Lactobacillus casei M36 (Tjmoutinho/Lactobacillus), a genome-scale metabolic model of Lacticaseibacillus casei M36. It holds 3 reactions and 3 genes.
The model file names no subsystems; reactions are grouped by the subsystem or pathway that their identifiers have in BiGG, VMH, KEGG or MetaCyc, so a group may be only a fragment of its pathway.

1. trans-3-Chloro-2-propene-1-ol:NAD+ oxidoreductase, EC 1.1.1.1
   NAD + trans-3-Chloro-2-propene-1-ol <-> NADH + H+ + 3-Chloroallyl aldehyde  (cytosol)
   Genes: 1051657_._3_._peg_._2472 or 1051657_._3_._peg_._960

2. cis-3-Chloro-2-propene-1-ol:NAD+ oxidoreductase, EC 1.1.1.1
   NAD + cis-3-Chloro-2-propene-1-ol <-> NADH + H+ + cis-3-Chloroallyl aldehyde  (cytosol)
   Genes: 1051657_._3_._peg_._2472 or 1051657_._3_._peg_._960

3. dichloromethane chloride-lyase (adding H2O; chloride-hydrolysing; formaldehyde-forming), EC 4.5.1.3
   H2O + Dichloromethane <-> Formaldehyde + 2 H+ + 2 Cl-  (cytosol)
   Genes: 1051657_._3_._peg_._1073